NT5005 (franciscozorrilla/melanie_screen_GEMs): Nucleotide Metabolism
Organism: an organism or community that the file does not name
3 reactions and 3 genes.
The model file names no subsystems; reactions are grouped by the subsystem or pathway that their identifiers have in BiGG, VMH, KEGG or MetaCyc, so a group may be only a fragment of its pathway.

reaction | equation | compartment | EC | gene rule | PMID
ADK2: Adenylate kinase (Inorganic triphosphate) | AMP + Inorganic triphosphate <-> ADP + Diphosphate | cytosol | 2.7.4.3 | NZ_CP022413_2_2461 | -
CTPS1: CTP synthase  NH3 | ATP + Ammonium + UTP -> ADP + CTP + 2 H+ + Phosphate | cytosol | 6.3.4.2 | NZ_CP022413_2_2701 | -
MCSNAH: 5-Methylcytosine aminohydrolase | H+ + H2O + 5-Methylcytosine <-> Ammonium + Thymine | cytosol | 3.5.4.1 | NZ_CP022413_2_2745 | -